Path2Models BMID000000141119: Biotin metabolism
Organism: Geobacillus sp. (strain Y412MC52)
16 reactions and 18 genes.
The model assigns no subsystems; reactions are grouped by the KEGG pathway of their KEGG reaction, so a group may be only a fragment of its pathway. Arrows are two-way because the pipeline did not curate directions.

1. Biotinyl-5'-AMP:apo-[carboxylase] ligase (AMP-forming), EC 6.3.4.10, 6.3.4.11, 6.3.4.15, 6.3.4.9
   H(+) + AMP + Holo-[carboxylase] ⇌ biotinyl-5'-AMP + Apo-[carboxylase]  (intracellular)
   Genes: GYMC52_2162

2. biotin:CoA ligase (AMP-forming), EC 6.2.1.11, 6.3.4.10, 6.3.4.11, 6.3.4.15, 6.3.4.9
   H(+) + ATP + biotin ⇌ diphosphate(3-) + biotinyl-5'-AMP  (intracellular)
   Genes: GYMC52_2162

3. 6-Carboxyhyxanoate:CoA ligase (AMP-forming), EC 6.2.1.14
   diphosphate(3-) + AMP + pimeloyl-CoA(5-) ⇌ CoA + pimelate(2-) + ATP  (intracellular)
   Genes: MetaCyc_GH52_2185_MONOMER

4. dethiobiotin:sulfur sulfurtransferase, EC 2.8.1.6
   2 H(+) + dethiobiotin(1-) + 2 S-adenosyl-L-methionine + 2 e(-) + a sulfur acceptor ⇌ biotin + 2 5'-deoxyadenosine + 2 L-methionine zwitterion  (intracellular)
   Genes: GYMC52_1536

5. 7,8-Diaminononanoate:carbon-dioxide cyclo-ligase, EC 6.3.3.3
   3 H(+) + dethiobiotin(1-) + ADP + phosphate ⇌ 7,8-diaminononanoate cation + CO(2) + ATP  (intracellular)
   Genes: GYMC52_3123 or MetaCyc_GH52_3235_MONOMER

6. 6-Carboxyhexanoyl-CoA:L-alanine C-carboxyhexanoyltransferase (decarboxylating), EC 2.3.1.47
   H(+) + L-alanine zwitterion + pimeloyl-CoA(5-) ⇌ 8-amino-7-oxononanoic acid zwitterion + CoA + CO(2)  (intracellular)
   Genes: GYMC52_2095 or MetaCyc_GH52_2185_MONOMER

7. S-Adenosyl-L-methionine:8-amino-7-oxononanoate aminotransferase, EC 2.6.1.62
   8-amino-7-oxononanoic acid zwitterion + S-adenosyl-L-methionine ⇌ 7,8-diaminononanoate cation + S-adenosyl-4-methylthio-2-oxobutanoate  (intracellular)
   Genes: GYMC52_3122 or MetaCyc_GH52_3234_MONOMER

8. RXN-11484.c, EC 2.3.1.47
   8-amino-7-oxononanoic acid zwitterion + CO(2) + holo-[acyl-carrier protein] ⇌ Pimelyl-[acyl-carrier protein] + L-alanine zwitterion  (intracellular)
   Genes: GYMC52_2095

9. glutaryl-[acp]-methyl-ester:malonyl-[acyl-carrier protein] C-acyltransferase (decarboxylating), EC 2.3.1.179, 2.3.1.41
   CO(2) + holo-[acyl-carrier protein] + 3-Ketopimeloyl-[acp] methyl ester ⇌ carboxyacetyl-[acyl-carrier protein] + Glutaryl-[acp] methyl ester  (intracellular)
   Genes: GYMC52_0730

10. glutaryl-[acp]-methyl-ester:NADP+ oxidoreductase, EC 1.3.1.10
   H(+) + NADPH + Enoylglutaryl-[acp] methyl ester ⇌ NADP(+) + Glutaryl-[acp] methyl ester  (intracellular)
   Genes: GYMC52_0760

11. 3-hydroxyglutaryl-[acp]-methyl-ester:NADP+ oxidoreductase, EC 1.1.1.100
   H(+) + NADPH + 3-Ketoglutaryl-[acp] methyl ester ⇌ NADP(+) + 3-Hydroxyglutaryl-[acp] methyl ester  (intracellular)
   Genes: GYMC52_0926 or GYMC52_1095 or GYMC52_1198 or GYMC52_1331 or GYMC52_1623 or GYMC52_2788 or GYMC52_2814

12. 3-hydroxyglutaryl-[acp]-methyl-ester hydro-lyase, EC 4.2.1.59
   H2O + Enoylglutaryl-[acp] methyl ester ⇌ 3-Hydroxyglutaryl-[acp] methyl ester  (intracellular)
   Genes: GYMC52_3420

13. 3-hydroxypimeloyl-[acp]-methyl-ester:NADP+ oxidoreductase, EC 1.1.1.100
   H(+) + NADPH + 3-Ketopimeloyl-[acp] methyl ester ⇌ NADP(+) + 3-Hydroxypimeloyl-[acp] methyl ester  (intracellular)
   Genes: GYMC52_0926 or GYMC52_1095 or GYMC52_1198 or GYMC52_1331 or GYMC52_1623 or GYMC52_2788 or GYMC52_2814

14. 3-hydroxypimeloyl-[acp]-methyl-ester hydro-lyase, EC 4.2.1.59
   H2O + Enoylpimeloyl-[acp] methyl ester ⇌ 3-Hydroxypimeloyl-[acp] methyl ester  (intracellular)
   Genes: GYMC52_3420

15. pimelyl-[acyl-carrier protein]-methyl-ester:NADP+ oxidoreductase, EC 1.3.1.10
   H(+) + NADPH + Enoylpimeloyl-[acp] methyl ester ⇌ Pimelyl-[acyl-carrier protein] methyl ester + NADP(+)  (intracellular)
   Genes: GYMC52_0760

16. malonyl-[acyl-carrier protein]-methyl-ester:malonyl-[acyl-carrier protein] C-acyltransferase, EC 2.3.1.179, 2.3.1.41
   CO(2) + holo-[acyl-carrier protein] + 3-Ketoglutaryl-[acp] methyl ester ⇌ carboxyacetyl-[acyl-carrier protein] + Malonyl-[acp] methyl ester  (intracellular)
   Genes: GYMC52_0730

Genes: GYMC52_2162, GYMC52_1536, GYMC52_3123, MetaCyc_GH52_3235_MONOMER, GYMC52_3122, MetaCyc_GH52_3234_MONOMER, GYMC52_2095, MetaCyc_GH52_2185_MONOMER, GYMC52_0926, GYMC52_1095, GYMC52_1198, GYMC52_1331, GYMC52_1623, GYMC52_2788, GYMC52_2814, GYMC52_3420, GYMC52_0760, GYMC52_0730